A KEGG organism pathway
Organism: Acididesulfobacillus acetoxydans (Prokaryotes > Bacteria > Clostridia > Acididesulfobacillus)
Derived from the reference map by orthology, which does not show that the pathway is active here.

[Reaction sequence 1]
1) Acetyl-[acyl-carrier protein] + Malonyl-[acyl-carrier protein] => Acetoacetyl-[acp]. Acetyl-[acyl-carrier protein] + Malonyl-[acyl-carrier protein] <=> Acetoacetyl-[acp] + CO2 + Acyl-carrier protein (R04355, EC 2.3.1.179). Catalysed by 3-oxoacyl-[acyl-carrier-protein] synthase II: DEACI_2661, DEACI_3403.
2) Acetoacetyl-[acp] => (3R)-3-Hydroxybutanoyl-[acyl-carrier protein]. (3R)-3-Hydroxybutanoyl-[acyl-carrier protein] + NADP+ <=> Acetoacetyl-[acp] + NADPH + H+ (R04533, EC 1.1.1.100). Catalysed by 3-oxoacyl-[acyl-carrier protein] reductase: DEACI_1762, DEACI_3406, DEACI_3474.
3) (3R)-3-Hydroxybutanoyl-[acyl-carrier protein] => But-2-enoyl-[acyl-carrier protein]. (3R)-3-Hydroxybutanoyl-[acyl-carrier protein] <=> But-2-enoyl-[acyl-carrier protein] + H2O (R04428, EC 4.2.1.59). Catalysed by 3-hydroxyacyl-[acyl-carrier-protein] dehydratase: DEACI_0341.
4) But-2-enoyl-[acyl-carrier protein] => Butyryl-[acp]. Butyryl-[acp] + NAD+ <=> But-2-enoyl-[acyl-carrier protein] + NADH + H+ (R04429, EC 1.3.1.9). Catalysed by enoyl-[acyl-carrier protein] reductase II: DEACI_3408.
5) Butyryl-[acp] + Malonyl-[acyl-carrier protein] => 3-Oxohexanoyl-[acp]. Butyryl-[acp] + Malonyl-[acyl-carrier protein] <=> 3-Oxohexanoyl-[acp] + CO2 + Acyl-carrier protein (R04952, EC 2.3.1.179). Catalysed by 3-oxoacyl-[acyl-carrier-protein] synthase II: DEACI_2661, DEACI_3403.
6) 3-Oxohexanoyl-[acp] => (3R)-3-Hydroxyhexanoyl-[acyl-carrier protein]. (3R)-3-Hydroxyhexanoyl-[acyl-carrier protein] + NADP+ <=> 3-Oxohexanoyl-[acp] + NADPH + H+ (R04953, EC 1.1.1.100). Catalysed by 3-oxoacyl-[acyl-carrier protein] reductase: DEACI_1762, DEACI_3406, DEACI_3474.
7) (3R)-3-Hydroxyhexanoyl-[acyl-carrier protein] => trans-Hex-2-enoyl-[acp]. (3R)-3-Hydroxyhexanoyl-[acyl-carrier protein] <=> trans-Hex-2-enoyl-[acp] + H2O (R04954, EC 4.2.1.59). Catalysed by 3-hydroxyacyl-[acyl-carrier-protein] dehydratase: DEACI_0341.
8) trans-Hex-2-enoyl-[acp] => Hexanoyl-[acp]. Hexanoyl-[acp] + NAD+ <=> trans-Hex-2-enoyl-[acp] + NADH + H+ (R04955, EC 1.3.1.9). Catalysed by enoyl-[acyl-carrier protein] reductase II: DEACI_3408.
9) Hexanoyl-[acp] + Malonyl-[acyl-carrier protein] => 3-Oxooctanoyl-[acp]. Hexanoyl-[acp] + Malonyl-[acyl-carrier protein] <=> 3-Oxooctanoyl-[acp] + CO2 + Acyl-carrier protein (R04957, EC 2.3.1.179). Catalysed by 3-oxoacyl-[acyl-carrier-protein] synthase II: DEACI_2661, DEACI_3403.
10) 3-Oxooctanoyl-[acp] => (3R)-3-Hydroxyoctanoyl-[acyl-carrier protein]. (3R)-3-Hydroxyoctanoyl-[acyl-carrier protein] + NADP+ <=> 3-Oxooctanoyl-[acp] + NADPH + H+ (R04536, EC 1.1.1.100). Catalysed by 3-oxoacyl-[acyl-carrier protein] reductase: DEACI_1762, DEACI_3406, DEACI_3474.
11) (3R)-3-Hydroxyoctanoyl-[acyl-carrier protein] => trans-Oct-2-enoyl-[acp]. (3R)-3-Hydroxyoctanoyl-[acyl-carrier protein] <=> trans-Oct-2-enoyl-[acp] + H2O (R04537, EC 4.2.1.59). Catalysed by 3-hydroxyacyl-[acyl-carrier-protein] dehydratase: DEACI_0341.
12) trans-Oct-2-enoyl-[acp] => Octanoyl-[acp]. Octanoyl-[acp] + NAD+ <=> trans-Oct-2-enoyl-[acp] + NADH + H+ (R04958, EC 1.3.1.9). Catalysed by enoyl-[acyl-carrier protein] reductase II: DEACI_3408.
13) Octanoyl-[acp] + Malonyl-[acyl-carrier protein] => 3-Oxodecanoyl-[acp]. Octanoyl-[acp] + Malonyl-[acyl-carrier protein] <=> 3-Oxodecanoyl-[acp] + CO2 + Acyl-carrier protein (R04960, EC 2.3.1.179). Catalysed by 3-oxoacyl-[acyl-carrier-protein] synthase II: DEACI_2661, DEACI_3403.
14) 3-Oxodecanoyl-[acp] => (3R)-3-Hydroxydecanoyl-[acyl-carrier protein]. (3R)-3-Hydroxydecanoyl-[acyl-carrier protein] + NADP+ <=> 3-Oxodecanoyl-[acp] + NADPH (R04534, EC 1.1.1.100). Catalysed by 3-oxoacyl-[acyl-carrier protein] reductase: DEACI_1762, DEACI_3406, DEACI_3474.
15) (3R)-3-Hydroxydecanoyl-[acyl-carrier protein] => trans-Dec-2-enoyl-[acp]. (3R)-3-Hydroxydecanoyl-[acyl-carrier protein] <=> trans-Dec-2-enoyl-[acp] + H2O (R04535, EC 4.2.1.59). Catalysed by 3-hydroxyacyl-[acyl-carrier-protein] dehydratase: DEACI_0341.
16) trans-Dec-2-enoyl-[acp] => Decanoyl-[acp]. Decanoyl-[acp] + NAD+ <=> trans-Dec-2-enoyl-[acp] + NADH + H+ (R04961, EC 1.3.1.9). Catalysed by enoyl-[acyl-carrier protein] reductase II: DEACI_3408.
17) Decanoyl-[acp] + Malonyl-[acyl-carrier protein] => 3-Oxododecanoyl-[acp]. Decanoyl-[acp] + Malonyl-[acyl-carrier protein] <=> 3-Oxododecanoyl-[acp] + CO2 + Acyl-carrier protein (R04963, EC 2.3.1.179). Catalysed by 3-oxoacyl-[acyl-carrier-protein] synthase II: DEACI_2661, DEACI_3403.
18) 3-Oxododecanoyl-[acp] => (3R)-3-Hydroxydodecanoyl-[acyl-carrier protein]. (3R)-3-Hydroxydodecanoyl-[acyl-carrier protein] + NADP+ <=> 3-Oxododecanoyl-[acp] + NADPH + H+ (R04964, EC 1.1.1.100). Catalysed by 3-oxoacyl-[acyl-carrier protein] reductase: DEACI_1762, DEACI_3406, DEACI_3474.
19) (3R)-3-Hydroxydodecanoyl-[acyl-carrier protein] => trans-Dodec-2-enoyl-[acp]. (3R)-3-Hydroxydodecanoyl-[acyl-carrier protein] <=> trans-Dodec-2-enoyl-[acp] + H2O (R04965, EC 4.2.1.59). Catalysed by 3-hydroxyacyl-[acyl-carrier-protein] dehydratase: DEACI_0341.
20) trans-Dodec-2-enoyl-[acp] => Dodecanoyl-[acyl-carrier protein]. Dodecanoyl-[acyl-carrier protein] + NAD+ <=> trans-Dodec-2-enoyl-[acp] + NADH + H+ (R04724, EC 1.3.1.9). Catalysed by enoyl-[acyl-carrier protein] reductase II: DEACI_3408.
21) Dodecanoyl-[acyl-carrier protein] + Malonyl-[acyl-carrier protein] => 3-Oxotetradecanoyl-[acp]. Dodecanoyl-[acyl-carrier protein] + Malonyl-[acyl-carrier protein] <=> 3-Oxotetradecanoyl-[acp] + CO2 + Acyl-carrier protein (R04726, EC 2.3.1.179). Catalysed by 3-oxoacyl-[acyl-carrier-protein] synthase II: DEACI_2661, DEACI_3403.
22) 3-Oxotetradecanoyl-[acp] => (3R)-3-Hydroxytetradecanoyl-[acyl-carrier protein]. (3R)-3-Hydroxytetradecanoyl-[acyl-carrier protein] + NADP+ <=> 3-Oxotetradecanoyl-[acp] + NADPH + H+ (R04566, EC 1.1.1.100). Catalysed by 3-oxoacyl-[acyl-carrier protein] reductase: DEACI_1762, DEACI_3406, DEACI_3474.
23) (3R)-3-Hydroxytetradecanoyl-[acyl-carrier protein] => trans-Tetradec-2-enoyl-[acp]. (3R)-3-Hydroxytetradecanoyl-[acyl-carrier protein] <=> trans-Tetradec-2-enoyl-[acp] + H2O (R04568, EC 4.2.1.59). Catalysed by 3-hydroxyacyl-[acyl-carrier-protein] dehydratase: DEACI_0341.
24) trans-Tetradec-2-enoyl-[acp] => Tetradecanoyl-[acp]. Tetradecanoyl-[acp] + NAD+ <=> trans-Tetradec-2-enoyl-[acp] + NADH + H+ (R04966, EC 1.3.1.9). Catalysed by enoyl-[acyl-carrier protein] reductase II: DEACI_3408.
25) Tetradecanoyl-[acp] + Malonyl-[acyl-carrier protein] => 3-Oxohexadecanoyl-[acp]. Tetradecanoyl-[acp] + Malonyl-[acyl-carrier protein] <=> 3-Oxohexadecanoyl-[acp] + CO2 + Acyl-carrier protein (R04968, EC 2.3.1.179). Catalysed by 3-oxoacyl-[acyl-carrier-protein] synthase II: DEACI_2661, DEACI_3403.
26) 3-Oxohexadecanoyl-[acp] => (3R)-3-Hydroxypalmitoyl-[acyl-carrier protein]. (3R)-3-Hydroxypalmitoyl-[acyl-carrier protein] + NADP+ <=> 3-Oxohexadecanoyl-[acp] + NADPH + H+ (R04543, EC 1.1.1.100). Catalysed by 3-oxoacyl-[acyl-carrier protein] reductase: DEACI_1762, DEACI_3406, DEACI_3474.
27) (3R)-3-Hydroxypalmitoyl-[acyl-carrier protein] => trans-Hexadec-2-enoyl-[acp]. (3R)-3-Hydroxypalmitoyl-[acyl-carrier protein] <=> trans-Hexadec-2-enoyl-[acp] + H2O (R04544, EC 4.2.1.59). Catalysed by 3-hydroxyacyl-[acyl-carrier-protein] dehydratase: DEACI_0341.
28) trans-Hexadec-2-enoyl-[acp] => Hexadecanoyl-[acp]. Hexadecanoyl-[acp] + NAD+ <=> trans-Hexadec-2-enoyl-[acp] + NADH + H+ (R04969, EC 1.3.1.9). Catalysed by enoyl-[acyl-carrier protein] reductase II: DEACI_3408.

[Reaction sequence 2 (genes listed for only part of it)]
1) Acetyl-CoA => Malonyl-CoA. ATP + Acetyl-CoA + HCO3- <=> ADP + Orthophosphate + Malonyl-CoA (R00742, EC 6.4.1.2). Catalysed by acetyl-CoA carboxylase, biotin carboxylase subunit: DEACI_2481, DEACI_2803; acetyl-CoA carboxylase carboxyl transferase subunit alpha: DEACI_2943; acetyl-CoA carboxylase carboxyl transferase subunit beta: DEACI_2944.
2) Malonyl-CoA => Malonyl-[acyl-carrier protein]. Malonyl-CoA + Acyl-carrier protein <=> CoA + Malonyl-[acyl-carrier protein] (R01626, EC 2.3.1.39). Catalysed by [acyl-carrier-protein] S-malonyltransferase: DEACI_3407.
3) From the substrate of step 1: Acetyl-CoA => Acetyl-[acyl-carrier protein]. Reaction R01624. No gene is listed for this step.
4) Acetyl-[acyl-carrier protein] + Malonyl-[acyl-carrier protein] => Acetoacetyl-[acp]. Reaction R04355 (DEACI_2661, DEACI_3403), as in step 1 of reaction sequence 1.
* Alternative to steps 3-4: Acetyl-CoA + Malonyl-[acyl-carrier protein] => Acetoacetyl-[acp]. Acetyl-CoA + Malonyl-[acyl-carrier protein] <=> Acetoacetyl-[acp] + CoA + CO2 (R10707, EC 2.3.1.180). Catalysed by 3-oxoacyl-[acyl-carrier-protein] synthase III: DEACI_0036, DEACI_3409.

[Further reactions]
* (S)-3-Hydroxyhexadecanoyl-CoA <=> 3-Oxopalmitoyl-CoA. (S)-3-Hydroxyhexadecanoyl-CoA + NAD+ <=> 3-Oxopalmitoyl-CoA + NADH + H+ (R04737, EC 1.1.1.35). Catalysed by 3-hydroxyacyl-CoA dehydrogenase: DEACI_2298.
* 3-Oxopalmitoyl-CoA <=> Tetradecanoyl-CoA + Acetyl-CoA. Tetradecanoyl-CoA + Acetyl-CoA <=> CoA + 3-Oxopalmitoyl-CoA (R03991, EC 2.3.1.16). Catalysed by acetyl-CoA acyltransferase: DEACI_1776, DEACI_1943, DEACI_2299.
* (S)-3-Hydroxytetradecanoyl-CoA <=> 3-Oxotetradecanoyl-CoA. (S)-3-Hydroxytetradecanoyl-CoA + NAD+ <=> 3-Oxotetradecanoyl-CoA + NADH (R04739, EC 1.1.1.35). Catalysed by 3-hydroxyacyl-CoA dehydrogenase: DEACI_2298.
* 3-Oxotetradecanoyl-CoA <=> Lauroyl-CoA + Acetyl-CoA. Lauroyl-CoA + Acetyl-CoA <=> CoA + 3-Oxotetradecanoyl-CoA (R03858, EC 2.3.1.16). Catalysed by acetyl-CoA acyltransferase: DEACI_1776, DEACI_1943, DEACI_2299.
* (S)-3-Hydroxydodecanoyl-CoA <=> 3-Oxododecanoyl-CoA. (S)-3-Hydroxydodecanoyl-CoA + NAD+ <=> 3-Oxododecanoyl-CoA + NADH + H+ (R04741, EC 1.1.1.35). Catalysed by 3-hydroxyacyl-CoA dehydrogenase: DEACI_2298.
* 3-Oxododecanoyl-CoA <=> Decanoyl-CoA + Acetyl-CoA. Decanoyl-CoA + Acetyl-CoA <=> CoA + 3-Oxododecanoyl-CoA (R04742, EC 2.3.1.16). Catalysed by acetyl-CoA acyltransferase: DEACI_1776, DEACI_1943, DEACI_2299.
* (S)-Hydroxydecanoyl-CoA <=> 3-Oxodecanoyl-CoA. (S)-Hydroxydecanoyl-CoA + NAD+ <=> 3-Oxodecanoyl-CoA + NADH + H+ (R04743, EC 1.1.1.35). Catalysed by 3-hydroxyacyl-CoA dehydrogenase: DEACI_2298.
* 3-Oxodecanoyl-CoA <=> Octanoyl-CoA + Acetyl-CoA. Octanoyl-CoA + Acetyl-CoA <=> CoA + 3-Oxodecanoyl-CoA (R03778, EC 2.3.1.16). Catalysed by acetyl-CoA acyltransferase: DEACI_1776, DEACI_1943, DEACI_2299.
* (S)-3-Hydroxyoctanoyl-CoA <=> 3-Oxooctanoyl-CoA. (S)-3-Hydroxyoctanoyl-CoA + NAD+ <=> 3-Oxooctanoyl-CoA + NADH + H+ (R04745, EC 1.1.1.35). Catalysed by 3-hydroxyacyl-CoA dehydrogenase: DEACI_2298.
* 3-Oxooctanoyl-CoA <=> Hexanoyl-CoA + Acetyl-CoA. Hexanoyl-CoA + Acetyl-CoA <=> CoA + 3-Oxooctanoyl-CoA (R04747, EC 2.3.1.16). Catalysed by acetyl-CoA acyltransferase: DEACI_1776, DEACI_1943, DEACI_2299.
* Hexanoyl-CoA => trans-Hex-2-enoyl-CoA. Hexanoyl-CoA + FAD <=> trans-Hex-2-enoyl-CoA + FADH2 (R04751, EC 1.3.8.1). Catalysed by butyryl-CoA dehydrogenase: DEACI_1189.
* (S)-Hydroxyhexanoyl-CoA <=> 3-Oxohexanoyl-CoA. (S)-Hydroxyhexanoyl-CoA + NAD+ <=> 3-Oxohexanoyl-CoA + NADH + H+ (R04748, EC 1.1.1.35). Catalysed by 3-hydroxyacyl-CoA dehydrogenase: DEACI_2298.
* 3-Oxohexanoyl-CoA <=> Butanoyl-CoA + Acetyl-CoA. Acetyl-CoA + Butanoyl-CoA <=> CoA + 3-Oxohexanoyl-CoA (R01177, EC 2.3.1.16, 2.3.1.9). Catalysed by acetyl-CoA C-acetyltransferase: DEACI_1185, DEACI_1190, DEACI_1320, DEACI_1605, DEACI_1763, DEACI_1866, DEACI_3472; acetyl-CoA acyltransferase: DEACI_1776, DEACI_1943, DEACI_2299.
* Butanoyl-CoA <=> Crotonoyl-CoA. Butanoyl-CoA + FAD <=> FADH2 + Crotonoyl-CoA (R01175, EC 1.3.8.1). Catalysed by butyryl-CoA dehydrogenase: DEACI_1189.
* (S)-3-Hydroxybutanoyl-CoA <=> Acetoacetyl-CoA. (S)-3-Hydroxybutanoyl-CoA + NAD+ <=> Acetoacetyl-CoA + NADH + H+ (R01975, EC 1.1.1.35). Catalysed by 3-hydroxyacyl-CoA dehydrogenase: DEACI_2298.
* Acetoacetyl-CoA <=> Acetyl-CoA. 2 Acetyl-CoA <=> CoA + Acetoacetyl-CoA (R00238, EC 2.3.1.16, 2.3.1.9). Catalysed by acetyl-CoA C-acetyltransferase: DEACI_1185, DEACI_1190, DEACI_1320, DEACI_1605, DEACI_1763, DEACI_1866, DEACI_3472; acetyl-CoA acyltransferase: DEACI_1776, DEACI_1943, DEACI_2299.
* Hexadecanoic acid => Palmitoyl-CoA. ATP + Hexadecanoic acid + CoA <=> AMP + Palmitoyl-CoA + Diphosphate (R01280, EC 6.2.1.3). Catalysed by long-chain-fatty-acid---CoA ligase: DEACI_1789, DEACI_1854, DEACI_1873, DEACI_2301.
* Hexadecanoyl-[acp] => 3-Oxostearoyl-[acp]. Hexadecanoyl-[acp] + Malonyl-[acyl-carrier protein] <=> 3-Oxostearoyl-[acp] + Acyl-carrier protein + CO2 (R07762, EC 2.3.1.179). Catalysed by 3-oxoacyl-[acyl-carrier-protein] synthase II: DEACI_2661, DEACI_3403.
* 3-Oxostearoyl-[acp] => (3R)-3-Hydroxyoctadecanoyl-[acyl-carrier protein]. 3-Oxostearoyl-[acp] + NADPH + H+ <=> (3R)-3-Hydroxyoctadecanoyl-[acyl-carrier protein] + NADP+ (R07763, EC 1.1.1.100). Catalysed by 3-oxoacyl-[acyl-carrier protein] reductase: DEACI_1762, DEACI_3406, DEACI_3474.
* (3R)-3-Hydroxyoctadecanoyl-[acyl-carrier protein] => (2E)-Octadecenoyl-[acp]. (3R)-3-Hydroxyoctadecanoyl-[acyl-carrier protein] <=> (2E)-Octadecenoyl-[acp] + H2O (R07764, EC 2.3.1.-, 4.2.1.-). Catalysed by 3-hydroxyacyl-[acyl-carrier-protein] dehydratase: DEACI_0341.
* (2E)-Octadecenoyl-[acp] => Octadecanoyl-[acyl-carrier protein]. (2E)-Octadecenoyl-[acp] + NADH + H+ <=> Octadecanoyl-[acyl-carrier protein] + NAD+ (R07765, EC 1.3.1.9). Catalysed by enoyl-[acyl-carrier protein] reductase II: DEACI_3408.

Name of this pathway: Fatty acid metabolism - Acididesulfobacillus acetoxydans
KEGG pathway aacx01212
Class: Pathway map

[Modules complete in this genome]
* beta-Oxidation, acyl-CoA synthesis (M00086)
* Fatty acid biosynthesis, elongation (M00083)
